A KEGG organism pathway
Organism: Actinoalloteichus sp. AHMU CJ021 (Prokaryotes > Bacteria > Actinomycetota > Actinoalloteichus)
The steps and any description are KEGG's general ones. This genome's genes are matched to them by orthology.
Only part of this genome's gene assignments is listed here.

## Reaction sequence 1
1) L-Methionine => S-Adenosyl-L-methionine. Orthophosphate + Diphosphate + S-Adenosyl-L-methionine <=> ATP + L-Methionine + H2O (R00177, EC 2.5.1.6). Catalysed by S-adenosylmethionine synthetase: C1701_03250.
2) S-Adenosyl-L-methionine => S-Adenosyl-L-homocysteine. S-Adenosyl-L-methionine + DNA cytosine <=> S-Adenosyl-L-homocysteine + 5-Methylcytosine in DNA (R04858, EC 2.1.1.37). Catalysed by DNA (cytosine-5)-methyltransferase 1: C1701_17120.
3) S-Adenosyl-L-homocysteine => L-Homocysteine. S-Adenosyl-L-homocysteine + H2O <=> Adenosine + L-Homocysteine (R00192, EC 3.13.2.1). Catalysed by adenosylhomocysteinase: C1701_14740.
4) L-Serine + L-Homocysteine => L-Cystathionine. L-Serine + L-Homocysteine <=> L-Cystathionine + H2O (R01290, EC 4.2.1.22). Catalysed by cystathionine beta-synthase: C1701_07890.

## Further reactions
  Tetrahydrofolate <=> 5,10-Methylenetetrahydrofolate. 5,10-Methylenetetrahydrofolate + Glycine + H2O <=> Tetrahydrofolate + L-Serine (R00945, EC 2.1.2.1). Catalysed by glycine hydroxymethyltransferase: glyA (C1701_03345), C1701_17630.
  L-Cystathionine => L-Cysteine. L-Cystathionine + H2O <=> L-Cysteine + Ammonia + 2-Oxobutanoate (R01001, EC 4.4.1.1). Catalysed by cystathionine gamma-lyase: C1701_06350.
  5-Methyltetrahydrofolate <=> Tetrahydrofolate. 5-Methyltetrahydrofolate + L-Homocysteine <=> Tetrahydrofolate + L-Methionine (R00946, EC 2.1.1.13). Catalysed by 5-methyltetrahydrofolate--homocysteine methyltransferase: metH (C1701_22480).
  Tetrahydrofolate <=> 5,10-Methylenetetrahydrofolate. [Protein]-S8-aminomethyldihydrolipoyllysine + Tetrahydrofolate <=> Dihydrolipoylprotein + 5,10-Methylenetetrahydrofolate + Ammonia (R04125, EC 2.1.2.10). Catalysed by glycine cleavage system T protein (aminomethyltransferase): gcvT (C1701_05655).
  5,10-Methylenetetrahydrofolate <=> Tetrahydrofolate. 5,10-Methylenetetrahydrofolate + dUMP + NADPH + H+ <=> Tetrahydrofolate + dTMP + NADP+ (R06613, EC 2.1.1.148). Catalysed by thymidylate synthase (FAD): thyX (C1701_19860).
  5,10-Methenyltetrahydrofolate => Folinic acid. Folinic acid <=> 5,10-Methenyltetrahydrofolate + H2O (R02300, EC 2.1.2.10). Catalysed by glycine cleavage system T protein (aminomethyltransferase): gcvT.
  10-Formyltetrahydrofolate => Tetrahydrofolate. 10-Formyltetrahydrofolate + H2O <=> Formate + Tetrahydrofolate (R00944, EC 3.5.1.10). Catalysed by formyltetrahydrofolate deformylase: purU (C1701_12630).
  10-Formyltetrahydrofolate <=> Tetrahydrofolate. 10-Formyltetrahydrofolate + 1-(5'-Phosphoribosyl)-5-amino-4-imidazolecarboxamide <=> Tetrahydrofolate + 1-(5'-Phosphoribosyl)-5-formamido-4-imidazolecarboxamide (R04560, EC 2.1.2.3). Catalysed by phosphoribosylaminoimidazolecarboxamide formyltransferase / IMP cyclohydrolase: purH (C1701_13800).
  L-Homocysteine => L-Methionine. S-Methyl-L-methionine + L-Homocysteine <=> 2 L-Methionine (R11063, EC 2.1.1.10). Catalysed by homocysteine S-methyltransferase: C1701_03215.

## Other genes on the map
  gcvP (C1701_21990): glycine dehydrogenase (aminomethyl-transferring) [K00281; EC 1.4.4.2]
  lpdA (C1701_05675): dihydrolipoyl dehydrogenase [K00382; EC 1.8.1.4]
  lpdA (C1701_20445): dihydrolipoyl dehydrogenase [K00382; EC 1.8.1.4]
  gcvH (C1701_21965): glycine cleavage system protein H [K02437]

This pathway is One carbon pool by folate - Actinoalloteichus sp. AHMU CJ021.
KEGG pathway acta00670
Class: Metabolism > Metabolism of cofactors and vitamins

## Modules complete in this genome
  Methionine degradation (M00035)
  Cysteine biosynthesis, homocysteine + serine => cysteine (M00338)
  Glycine cleavage system (M00621)
